L.1528 (cdanielmachado/yeast_36_strains): Pantothenate and CoA biosynthesis
Organism: Saccharomyces cerevisiae S288C
10 reactions and 7 genes.
The model file names no subsystems; reactions are grouped by the subsystem or pathway that their identifiers have in BiGG, VMH, KEGG or MetaCyc, so a group may be only a fragment of its pathway.

- CoA + H2O -> 2 H+ + Pantetheine 4'-phosphate + Adenosine 3',5'-bisphosphate in the mitochondria. Acyl carrier protein synthase  mitochondrial (EC 3, 3.6.1.-), encoded by PPT2.
- ATP + H+ + Pantetheine 4'-phosphate -> Dephospho-CoA + Diphosphate in the mitochondria. Panthetheine phosphate adenylyltransferase (EC 2.7.7.3), no gene assigned.
- ATP + Dephospho-CoA -> ADP + CoA + H+ in the mitochondria. Dephospho CoA kinase  mitochondrial (EC 2.7.1.24), no gene assigned.
- Dethiobiotin + Sulfur <-> Biotin + 2 H+ in the cytosol. Biotin synthase (EC 2.8.1.6), encoded by BIO2.
- CoA + H2O -> 2 H+ + Pantetheine 4'-phosphate + Adenosine 3',5'-bisphosphate in the peroxisome/glyoxysome. CoA hydrolase  peroxisomal (EC 3, 3.6.1.-), encoded by PCD1.
- 2-Dehydropantoate + H+ + NADPH -> NADP+ + (R)-Pantoate in the mitochondria. 2 dehydropantoate 2 reductase  mitochondrial (EC 1.1.1.169), encoded by ILV5.
- N1 Acetylspermine + H2O + O2 -> N1-Acetylspermidine + 3 Aminopropanal + Hydrogen peroxide in the cytosol. Poylamine oxidase (EC 1.5.3.16), encoded by FMS1.
- N1-Acetylspermidine + H2O + O2 -> 3 Aminopropanal + N Acetylputrescine + Hydrogen peroxide in the cytosol. Polyamine oxidase, encoded by FMS1.
- 3 Aminopropanal + H2O + NAD+ -> Beta-Alanine + 2 H+ + NADH in the cytosol. Aldehyde dehydrogenase  3 aminopropanal  NAD (EC 1.2.1, 1.2.1.19, 1.2.1.3), encoded by ALD2 or ALD3.
- H2O + O2 + Spermine -> 3 Aminopropanal + Hydrogen peroxide + Spermidine in the cytosol. Poylamine oxidase (EC 1.5.3.16, 1.5.3.17), encoded by FMS1.